One subsystem of 1262836.0 (lanl/friendlyNets), a genome-scale metabolic model of Clostridium sp. CAG:75: 47 reactions and 27 genes.
The model file names no subsystems; reactions are grouped by the subsystem or pathway that their identifiers have in BiGG, VMH, KEGG or MetaCyc, so a group may be only a fragment of its pathway.

1. ATP:CMP phosphotransferase, EC 2.7.4.14, 2.7.4.25
   ATP + CMP + H+ ⇌ ADP + CDP  (cytosol)
   Genes: CCZ55275.1 or CCZ52938.1 or CCZ52707.1

2. ATP:CDP phosphotransferase, EC 2.7.4.6
   ATP + CDP → ADP + CTP  (cytosol)

3. 2'-Deoxyuridine 5'-triphosphate:oxydized-thioredoxin 2'-oxidoreductase, EC 1.17.4.2
   trdrd + CTP → trdox + H2O + dCTP  (cytosol)
   Genes: CCZ55439.1 or CCZ51775.1

4. dCTP:cytidine 5'-phosphotransferase, EC 2.7.1.48
   dCTP + Cytidine ⇌ CMP + H+ + dCDP  (cytosol)
   Genes: CCZ55266.1

5. ATP:dCMP phosphotransferase, EC 2.7.4.14, 2.7.4.25
   dCMP + ATP + H+ ⇌ dCDP + ADP  (cytosol)
   Genes: CCZ55275.1 or CCZ52938.1 or CCZ52707.1

6. dCTP:uridine 5'-phosphotransferase, EC 2.7.1.48
   Uridine + dCTP ⇌ H+ + UMP + dCDP  (cytosol)
   Genes: CCZ55266.1

7. dATP:uridine 5'-phosphotransferase, EC 2.7.1.48
   dATP + Uridine ⇌ dADP + H+ + UMP  (cytosol)
   Genes: CCZ55266.1

8. Uridine 5'-monophosphate phosphohydrolase, EC 3.1.3.5
   H2O + UMP → Phosphate + Uridine  (cytosol)
   Genes: CCZ55219.1

9. dTTP:uridine 5'-phosphotransferase, EC 2.7.1.48
   Uridine + TTP → H+ + UMP + dTDP  (cytosol)
   Genes: CCZ55266.1

10. dGTP:uridine 5'-phosphotransferase, EC 2.7.1.48
   dGTP + Uridine ⇌ H+ + UMP + dGDP  (cytosol)
   Genes: CCZ55266.1

11. ATP:UMP phosphotransferase, EC 2.7.4.14, 2.7.4.22, 2.7.4.4
   ATP + H+ + UMP ⇌ ADP + UDP  (cytosol)
   Genes: CCZ55174.1

12. dUTP:uridine 5'-phosphotransferase, EC 2.7.1.48
   Uridine + dUTP ⇌ H+ + UMP + dUDP  (cytosol)
   Genes: CCZ55266.1

13. dUTP:cytidine 5'-phosphotransferase, EC 2.7.1.48
   dUTP + Cytidine ⇌ dUDP + CMP + H+  (cytosol)
   Genes: CCZ55266.1

14. ATP:dUMP phosphotransferase, EC 2.7.4.4, 2.7.4.9
   ATP + H+ + dUMP ⇌ ADP + dUDP  (cytosol)
   Genes: CCZ51988.1

15. dGTP:cytidine 5'-phosphotransferase, EC 2.7.1.48
   dGTP + Cytidine ⇌ CMP + H+ + dGDP  (cytosol)
   Genes: CCZ55266.1

16. ATP:dTMP phosphotransferase, EC 2.7.4.12, 2.7.4.13, 2.7.4.9
   ATP + H+ + dTMP ⇌ ADP + dTDP  (cytosol)
   Genes: CCZ51988.1

17. ATP:dTDP phosphotransferase, EC 2.7.4.6
   ATP + dTDP → ADP + TTP  (cytosol)

18. dTTP:cytidine 5'-phosphotransferase, EC 2.7.1.48
   TTP + Cytidine → CMP + H+ + dTDP  (cytosol)
   Genes: CCZ55266.1

19. UTP:uridine 5'-phosphotransferase, EC 2.7.1.48
   UTP + Uridine → UDP + H+ + UMP  (cytosol)
   Genes: CCZ55266.1

20. Uridine:phosphate alpha-D-ribosyltransferase, EC 2.4.2.2, 2.4.2.3
   Phosphate + Uridine ⇌ Uracil + Ribose 1-phosphate  (cytosol)
   Genes: CCZ52755.1

21. UMP:diphosphate phospho-alpha-D-ribosyltransferase, EC 2.4.2.9
   Uracil + PRPP → PPi + H+ + UMP  (cytosol)
   Genes: CCZ54458.1

22. deoxyuridine:orthophosphate 2-deoxy-D-ribosyltransferase, EC 2.4.2.1, 2.4.2.23, 2.4.2.3
   Phosphate + Deoxyuridine ⇌ Uracil + deoxyribose-1-phosphate  (cytosol)
   Genes: CCZ54597.1 or CCZ52755.1

23. thymidine:phosphate deoxy-alpha-D-ribosyltransferase, EC 2.4.2.2, 2.4.2.4
   Thymidine + Phosphate ⇌ Thymine + deoxyribose-1-phosphate  (cytosol)
   Genes: CCZ52755.1

24. Cytidine:orthophosphate alpha-D-ribosyltransferase, EC 2.4.2.2
   Phosphate + Cytidine ⇌ Cytosine + Ribose 1-phosphate  (cytosol)
   Genes: CCZ52755.1

25. dATP:cytidine 5'-phosphotransferase, EC 2.7.1.48
   dATP + Cytidine ⇌ CMP + H+ + dADP  (cytosol)
   Genes: CCZ55266.1

26. NADPH:oxidized-thioredoxin oxidoreductase, EC 1.6.4.5, 1.8.1.9
   NADPH + H+ + trdox ⇌ NADP + trdrd  (cytosol)
   Genes: CCZ55531.1

27. 2'-Deoxyuridine 5'-triphosphate:oxydized-thioredoxin 2'-oxidoreductase, EC 1.17.4.2
   UTP + trdrd → H2O + dUTP + trdox  (cytosol)
   Genes: CCZ55439.1 or CCZ51775.1

28. dUTP nucleotidohydrolase, EC 3.6.1.19, 3.6.1.23
   H2O + dUTP → PPi + 2 H+ + dUMP  (cytosol)
   Genes: CCZ52903.1

29. 2'-Deoxyuridine 5'-monophosphate phosphohydrolase, EC 3.1.3.5
   H2O + dUMP → Phosphate + Deoxyuridine  (cytosol)
   Genes: CCZ55219.1

30. 5,10-Methylenetetrahydrofolate:dUMP C-methyltransferase, EC 2.1.1.45
   5-10-Methylenetetrahydrofolate + dUMP → dTMP + Dihydrofolate  (cytosol)

31. Thymidylate 5'-phosphohydrolase, EC 3.1.3.35, 3.1.3.5
   dTMP + H2O → Phosphate + Thymidine  (cytosol)
   Genes: CCZ55219.1

32. 2'-Deoxyuridine 5'-diphosphate:oxidized-thioredoxin 2'-oxidoreductase, EC 1.17.4.1
   UDP + trdrd → H2O + dUDP + trdox  (cytosol)

33. 2'-Deoxycytidine 5'-monophosphate phosphohydrolase, EC 3.1.3.-, 3.1.3.5
   H2O + dCMP → Deoxycytidine + Phosphate  (cytosol)
   Genes: CCZ55219.1

34. Deoxycytidine aminohydrolase, EC 3.5.4.14, 3.5.4.5
   H2O + H+ + Deoxycytidine → Deoxyuridine + NH3  (cytosol)
   Genes: CCZ52632.1

35. dCMP aminohydrolase, EC 3.5.4.12
   H2O + H+ + dCMP → dUMP + NH3  (cytosol)
   Genes: CCZ53911.1

36. (S)-Dihydroorotate amidohydrolase, EC 3.5.2.3
   S-Dihydroorotate + H2O ⇌ N-Carbamoyl-L-aspartate + H+  (cytosol)
   Genes: CCZ52569.1

37. Cytidine-5'-monophosphate phosphohydrolase, EC 3.1.3.5, 3.1.3.91
   H2O + CMP → Phosphate + Cytidine  (cytosol)
   Genes: CCZ55219.1

38. Cytidine aminohydrolase, EC 3.5.4.5
   H2O + H+ + Cytidine → NH3 + Uridine  (cytosol)
   Genes: CCZ52632.1

39. P1,P4-bis(5'-uridyl)-tetraphosphate uridylohydrolase, EC 3.6.1.17
   UppppU + H2O → UTP + H+ + UMP  (cytosol)
   Genes: CCZ53152.1

40. UTP:L-glutamine amido-ligase (ADP-forming), EC 6.3.4.2
   H2O + ATP + L-Glutamine + UTP → ADP + Phosphate + L-Glutamate + CTP + 2 H+  (cytosol)
   Genes: CCZ51808.1

41. UTP:ammonia ligase(ADP-forming), EC 6.3.4.2
   ATP + NH3 + UTP → ADP + Phosphate + CTP + 2 H+  (cytosol)
   Genes: CCZ51808.1

42. hydrogen-carbonate:L-glutamine amido-ligase (ADP-forming, carbamate-phosphorylating), EC 6.3.5.5
   H2O + 2 ATP + L-Glutamine + H2CO3 → 2 ADP + Phosphate + L-Glutamate + 2 H+ + Carbamoylphosphate  (cytosol)
   Genes: CCZ53747.1 and CCZ53748.1

43. Carbamoyl-phosphate:L-aspartate carbamoyltransferase, EC 2.1.3.2
   L-Aspartate + Carbamoylphosphate → Phosphate + H+ + N-Carbamoyl-L-aspartate  (cytosol)
   Genes: CCZ53833.1 or CCZ53832.1

44. (S)-dihydroorotate:NAD+ oxidoreductase, EC 1.3.1.14, 1.3.3.2
   NAD + S-Dihydroorotate ⇌ NADH + H+ + Orotate  (cytosol)
   Genes: CCZ52571.1 or CCZ52572.1

45. Orotidine-5'-phosphate:diphosphate phospho-alpha-D-ribosyl-transferase, EC 2.4.2.10
   Orotate + PRPP → PPi + H+ + Orotidylic acid  (cytosol)
   Genes: CCZ52573.1

46. orotidine-5'-phosphate carboxy-lyase (UMP-forming), EC 4.1.1.23
   Orotidylic acid + H+ → UMP + CO2  (cytosol)
   Genes: CCZ52570.1

47. ATP:UDP phosphotransferase, EC 2.7.4.6
   ATP + UDP → ADP + UTP  (cytosol)

Subsystem: Pyrimidine metabolism